One subsystem of NL_bin_10_pep (JianfengLiu1/Biohydrogen_GEMs_iMeta), a genome-scale metabolic model of an organism or community that the file does not name: 9 reactions and 7 genes.
The model file names no subsystems; reactions are grouped by the subsystem or pathway that their identifiers have in BiGG, VMH, KEGG or MetaCyc, so a group may be only a fragment of its pathway.

1. Sedoheptulose 1,7-bisphosphate D-glyceraldehyde-3-phosphate-lyase, EC 4.1.2.13
   Sedoheptulose 1,7-bisphosphate <-> Dihydroxyacetone phosphate + D-Erythrose 4-phosphate  (cytosol)
   Genes: NL_bin_10_GM000157

2. Transaldolase, EC 2.2.1.2
   Glyceraldehyde 3-phosphate + Sedoheptulose 7-phosphate <-> D-Erythrose 4-phosphate + D-Fructose 6-phosphate  (cytosol)
   Genes: NL_bin_10_GM001610

3. Transketolase, EC 2.2.1.1
   D-Erythrose 4-phosphate + D-Xylulose 5-phosphate <-> D-Fructose 6-phosphate + Glyceraldehyde 3-phosphate  (cytosol)
   Genes: NL_bin_10_GM001651 or NL_bin_10_GM001653 or (NL_bin_10_GM001651 and NL_bin_10_GM001653)

4. Transketolase, EC 2.2.1.1
   Alpha-D-Ribose 5-phosphate + D-Xylulose 5-phosphate <-> Glyceraldehyde 3-phosphate + Sedoheptulose 7-phosphate  (cytosol)
   Genes: NL_bin_10_GM001651 or NL_bin_10_GM001653 or (NL_bin_10_GM001651 and NL_bin_10_GM001653)

5. Glucose 6 phosphate isomerase, EC 5.1.3.15, 5.3.1.9
   D-Glucose 6-phosphate <-> Beta D glucose 6 phosphate  (cytosol)
   Genes: NL_bin_10_GM000488

6. PPM2_2
   2-deoxy-alpha-D-ribose 1-phosphate -> 2-Deoxy-D-ribose 5-phosphate + 2 H+  (cytosol)

7. Ribose-5-phosphate isomerase, EC 5.3.1.6
   Alpha-D-Ribose 5-phosphate <-> D-Ribulose 5-phosphate  (cytosol)
   Genes: NL_bin_10_GM000086

8. Ribulose 5-phosphate 3-epimerase, EC 5.1.3.1
   D-Ribulose 5-phosphate <-> D-Xylulose 5-phosphate  (cytosol)
   Genes: NL_bin_10_GM001926

9. Phosphogluconate dehydrogenase, EC 1.1.1.351, 1.1.1.44
   6-Phospho-D-gluconate + Nicotinamide adenine dinucleotide phosphate -> CO2 + Nicotinamide adenine dinucleotide phosphate - reduced + D-Ribulose 5-phosphate  (cytosol)

Subsystem: Pentose phosphate pathway